Ponti (uditakankananonononono/mega27-02-virtual-cell): Folate Metabolism
Organism: an organism or community that the file does not name
14 reactions and 19 genes.
The model file names no subsystems; reactions are grouped by the subsystem or pathway that their identifiers have in BiGG, VMH, KEGG or MetaCyc, so a group may be only a fragment of its pathway.

1. Alkaline phosphatase  Dihydroneopterin (AKP1), EC 3.1.3.1
   2-Amino-4-hydroxy-6-(erythro-1,2,3-trihydroxypropyl)dihydropteridine triphosphate + 3 H2O -> Dihydroneopterin + 2 H+ + 3 Phosphate  (cytosol)
   Genes: CA264_09875

2. Folate reductase (FOLR2), EC 1.5.1.3
   Folate + NADPH + H+ -> 7,8-Dihydrofolate + NADP+  (cytosol)
   Genes: CA264_11005

3. Formate-tetrahydrofolate ligase (FTHFLi), EC 6.3.4.3
   ATP + Formate + 5,6,7,8-Tetrahydrofolate -> 10-Formyltetrahydrofolate + ADP + Phosphate  (cytosol)

4. Methenyltetrahydrofolate cyclohydrolase (MTHFC), EC 1.5.1.15, 3.5.4.9
   H2O + 5,10-Methenyltetrahydrofolate <-> 10-Formyltetrahydrofolate + H+  (cytosol)
   Genes: CA264_07145

5. Glycolaldehyde dehydrogenase (GCALDD), EC 1.2.1.21
   Glycolaldehyde + H2O + NAD+ -> Glycolate + 2 H+ + NADH  (cytosol)
   Genes: CA264_05515 or CA264_09240 or CA264_13495 or CA264_17995 or CA264_19600

6. Glycine Cleavage System (GLYCL), EC 1.4.4.2, 1.8.1.4, 2.1.2.10
   Glycine + NAD+ + 5,6,7,8-Tetrahydrofolate -> CO2 + 5,10-Methylenetetrahydrofolate + NADH + Ammonium  (cytosol)
   Genes: CA264_18410 or (CA264_00210 and CA264_02165) or (CA264_05655 and CA264_18410) or (CA264_18410 and CA264_18500)

7. Methylenetetrahydrofolate dehydrogenase (NADP) (MTHFD), EC 1.5.1.5
   5,10-Methylenetetrahydrofolate + NADP+ <-> 5,10-Methenyltetrahydrofolate + NADPH  (cytosol)
   Genes: CA264_07145

8. Tetrahydrofolate aminomethyltransferase (THFAT), EC 2.1.2.10
   H2O + 5,10-Methenyltetrahydrofolate -> 5-Formyltetrahydrofolate + H+  (cytosol)
   Genes: CA264_17045

9. Aminomethyltransferase (FOMETRi), EC 2.1.2.10
   5-Formyltetrahydrofolate + H+ -> H2O + 5,10-Methenyltetrahydrofolate  (cytosol)
   Genes: CA264_15880

10. 5 formethyltetrahydrofolate cyclo ligase (FTHFCL), EC 6.3.3.2
   5-Formyltetrahydrofolate + ATP -> ADP + 5,10-Methenyltetrahydrofolate + Phosphate  (cytosol)
   Genes: CA264_15880

11. Methylenetetrahydrofolate dehydrogenase  NAD (MTHFD2i), EC 1.5.1.15
   5,10-Methylenetetrahydrofolate + NAD+ -> 5,10-Methenyltetrahydrofolate + NADH  (cytosol)
   Genes: CA264_05480

12. 5 10 methylenetetrahydrofolatereductase  NADPH (MTHFR3), EC 1.5.1.20
   2 H+ + 5,10-Methylenetetrahydrofolate + NADPH -> 5-Methyltetrahydrofolate + NADP+  (cytosol)
   Genes: CA264_16780

13. 2-amino-4-hydroxy-6-hydroxymethyldihydropteridine diphosphokinase (HPPK)
   2 Amino 4 hydroxy 6 hydroxymethyl 7 8 dihydropteridine + ATP -> 2 Amino 4 hydroxy 6 hydroxymethyl 7 8 dihydropteridine diphosphate + AMP + H+  (cytosol)
   Genes: CA264_10765

14. Dihydropteroate synthase (FOLD3), EC 2.5.1.15
   2 Amino 4 hydroxy 6 hydroxymethyl 7 8 dihydropteridine diphosphate + 4-Aminobenzoate -> Dihydropteroate + Diphosphate  (cytosol)
   Genes: CA264_15980